Ubiquinone and other terpenoid-quinone biosynthesis in Nitrosomonas eutropha C91
Subsystem of KBase model GCF_000014765.1, a genome-scale metabolic model of Nitrosomonas eutropha C91. It holds 14 reactions and 10 genes.
The model file names no subsystems; reactions are grouped by the subsystem or pathway that their identifiers have in BiGG, VMH, KEGG or MetaCyc, so a group may be only a fragment of its pathway.

reaction | equation | compartment | EC | gene rule | PMID
rxn00527_c0: L-Tyrosine:2-oxoglutarate aminotransferase | 2-Oxoglutarate + L-Tyrosine ⇌ L-Glutamate + p-hydroxyphenylpyruvate | cytosol | 2.6.1.1, 2.6.1.5, 2.6.1.57 | NEUT_RS05500 or (NEUT_RS09665 and NEUT_RS07945) | -
rxn00966_c0: chorismate pyruvate-lyase (4-hydroxybenzoate-forming) | Chorismate → Pyruvate + 4-Hydroxybenzoate | cytosol | 4.1.3.40 | NEUT_RS05740 | -
rxn05034_c0: solanesyl-diphosphate:4-hydroxybenzoate nonaprenyltransferase | 4-Hydroxybenzoate + Solanesyl diphosphate ⇌ PPi + H+ + Nonaprenyl-4-hydroxybenzoate | cytosol | 2.5.1.39 | NEUT_RS05735 | -
rxn03893_c0: all-trans-octaprenyl-diphosphate:4-hydroxybenzoate 3-octaprenyltransferase | 4-Hydroxybenzoate + Farnesylfarnesylgeraniol → PPi + H+ + 3-Octaprenyl-4-hydroxybenzoate | cytosol | 2.5.1.-, 2.5.1.39 | NEUT_RS05735 | -
rxn03393_c0: 3-octaprenyl-4-hydroxybenzoate carboxy-lyase | H+ + 3-Octaprenyl-4-hydroxybenzoate → CO2 + 2-Octaprenylphenol | cytosol | 4.1.1.- | NEUT_RS05730 or NEUT_RS11705 | -
rxn03394_c0: rxn03394 | NADPH + O2 + H+ + 2-Octaprenylphenol → H2O + NADP + 2-Octaprenyl-6-hydroxyphenol | cytosol | 1.14.13.- | NEUT_RS05920 | -
rxn03395_c0: S-adenosyl-L-methionine:3-(all-trans-octaprenyl)benzene-1,2-diol 2-O-methyltransferase | S-Adenosyl-L-methionine + 2-Octaprenyl-6-hydroxyphenol ⇌ S-Adenosyl-homocysteine + H+ + 2-Octaprenyl-6-methoxyphenol | cytosol | 2.1.1.222 | NEUT_RS12715 | -
rxn11946_c0: 3-demethylubiquinone-9 3-o-methyltransferase | S-Adenosyl-L-methionine + 2-Octaprenyl-3-methyl-5-hydroxy-6-methoxy-1,4-benzoquinone ⇌ S-Adenosyl-homocysteine + H+ + Ubiquinone-8 | cytosol | 2.1.1.64 | NEUT_RS12715 | -
rxn01258_c0: Chorismate hydroxymutase | Chorismate → Isochorismate | cytosol | 5.4.4.2, 5.4.99.6 | - | -
rxn03397_c0 | S-Adenosyl-L-methionine + 2-Octaprenyl-6-methoxy-1,4-benzoquinone → S-Adenosyl-homocysteine + H+ + 2-Octaprenyl-3-methyl-6-methoxy-1,4-benzoquinone | cytosol | 2.1.1.201 | - | -
rxn04139_c0: 2-Octaprenyl-3-methyl-6-methoxy-1,4-benzoquinone ,NADPH2:oxygen oxidoreductase | NADPH + O2 + H+ + 2-Octaprenyl-3-methyl-6-methoxy-1,4-benzoquinone → H2O + NADP + 2-Octaprenyl-3-methyl-5-hydroxy-6-methoxy-1,4-benzoquinone | cytosol | 1.14.13.- | NEUT_RS08590 | -
rxn02832_c0: (1R,6R)-6-hydroxy-2-succinylcyclohexa-2,4-diene-1-carboxylate hydrolyase (2-succinylbenzoate-forming) | SHCHC → H2O + Succinylbenzoate | cytosol | 4.2.1.113 | - | -
rxn02831_c0: O-Succinylbenzoate:CoA ligase (AMP-forming) | ATP + CoA + Succinylbenzoate → PPi + AMP + H+ + Succinylbenzoyl-CoA | cytosol | 6.2.1.26 | - | -
rxn02898_c0: O-Succinylbenzoyl-CoA 1,4-dihydroxy-2-naphthoate-lyase | Succinylbenzoyl-CoA → CoA + 1-4-Dihydroxy-2-naphthoate | cytosol | 4.1.3.36 | - | -